One subsystem of SRR9219851.asm1 (Gibbons-Lab/2021_microbiome_course_data), a genome-scale metabolic model of an organism or community that the file does not name: 5 reactions and 5 genes.
The model file names no subsystems; reactions are grouped by the subsystem or pathway that their identifiers have in BiGG, VMH, KEGG or MetaCyc, so a group may be only a fragment of its pathway.

- Folate + H+ + NADH => 7,8-Dihydrofolate + NAD+ in the cytosol. Dihydrofolate:NAD+ oxidoreductase (EC 1.5.1.3), encoded by k141_290_16 or k141_332_47.
- Dihydroneopterin => 2 Amino 4 hydroxy 6 hydroxymethyl 7 8 dihydropteridine + Glycolaldehyde in the cytosol. Dihydroneopterin aldolase, encoded by k141_246_9 or k141_41_21.
- 2 Amino 4 hydroxy 6 hydroxymethyl 7 8 dihydropteridine + 4-Aminobenzoate => Dihydropteroate + H2O in the cytosol. Dihydropteroate synthase, encoded by k141_117_25.
- Folate + 2 H+ + 2 NADH => 2 NAD+ + 5,6,7,8-Tetrahydrofolate in the cytosol. 5,6,7,8-Tetrahydrofolate:NAD+ oxidoreductase (EC 1.5.1.3), encoded by k141_290_16 or k141_332_47.
- Folate + 2 H+ + 2 NADPH => 2 NADP+ + 5,6,7,8-Tetrahydrofolate in the cytosol. 5,6,7,8-Tetrahydrofolate:NADP+ oxidoreductase (EC 1.5.1.3), encoded by k141_290_16 or k141_332_47.

Genes: k141_290_16, k141_332_47, k141_246_9, k141_41_21, k141_117_25

Subsystem: Folate biosynthesis